modelPP_COL (edkerk/pcSecYeastSpecies): Reactions with no subsystem (part 76 of 117)
Organism: Komagataella phaffii GS115
18080 reactions and 849 genes.

reaction | equation | compartment | EC | gene rule | PMID
r_PAS_chr1-1_0427_peptide_translation | 922 H2O + 461 ATP + 461 GTP + 5 L-Tyrosyl-tRNA(Tyr) + 6 L-Alanyl-tRNA(Ala) + 17 L-Arginyl-tRNA(Arg) + 13 L-Asparaginyl-tRNA(Asn) + 3 L-Cysteinyl-tRNA(Cys) + 15 L-Glutaminyl-tRNA(Gln) + 17 Glycyl-tRNA(Gly) + 6 L-Histidyl-tRNA(His) + 20 L-Isoleucyl-tRNA(Ile) + 32 L-Leucyl-tRNA(Leu) + 13 L-Lysine-tRNA (Lys) + 4 L-Methionyl-tRNA (Met) + 6 L-Phenylalanyl-tRNA(Phe) + 6 L-Prolyl-tRNA(Pro) + 14 L-Seryl-tRNA(Ser) + 17 L-Threonyl-tRNA(Thr) + 2 L-Tryptophanyl-tRNA(Trp) + 8 L-Valyl-tRNA(Val) + 12 L-Aspartyl-tRNA(Asp) + 14 L-Glutamyl-tRNA(Glu) -> 922 H+ + 922 Phosphate + 461 ADP + 461 GDP + 5 tRNA(Tyr) + 6 tRNA(Ala) + 17 tRNA(Arg) + 13 tRNA(Asn) + 3 tRNA(Cys) + 15 tRNA(Gln) + 17 tRNA(Gly) + 6 tRNA(His) + 20 tRNA(Ile) + 32 tRNA(Leu) + 13 tRNA(Lys) + 4 tRNA(Met) + 6 tRNA(Phe) + 6 tRNA(Pro) + 14 tRNA(Ser) + 17 tRNA(Thr) + 2 tRNA(Trp) + 8 tRNA(Val) + 12 tRNA(Asp) + 14 tRNA (Glu) + PAS_chr1-1_0427_peptide | cytoplasm | - | - | -
r_PAS_chr1-1_0428_peptide_translation | 4362 H2O + 2181 ATP + 2181 GTP + 28 L-Tyrosyl-tRNA(Tyr) + 85 L-Alanyl-tRNA(Ala) + 43 L-Arginyl-tRNA(Arg) + 47 L-Asparaginyl-tRNA(Asn) + 18 L-Cysteinyl-tRNA(Cys) + 34 L-Glutaminyl-tRNA(Gln) + 66 Glycyl-tRNA(Gly) + 20 L-Histidyl-tRNA(His) + 74 L-Isoleucyl-tRNA(Ile) + 85 L-Leucyl-tRNA(Leu) + 62 L-Lysine-tRNA (Lys) + 36 L-Methionyl-tRNA (Met) + 51 L-Phenylalanyl-tRNA(Phe) + 47 L-Prolyl-tRNA(Pro) + 80 L-Seryl-tRNA(Ser) + 60 L-Threonyl-tRNA(Thr) + 16 L-Tryptophanyl-tRNA(Trp) + 108 L-Valyl-tRNA(Val) + 73 L-Aspartyl-tRNA(Asp) + 57 L-Glutamyl-tRNA(Glu) -> 4362 H+ + 4362 Phosphate + 2181 ADP + 2181 GDP + 28 tRNA(Tyr) + 85 tRNA(Ala) + 43 tRNA(Arg) + 47 tRNA(Asn) + 18 tRNA(Cys) + 34 tRNA(Gln) + 66 tRNA(Gly) + 20 tRNA(His) + 74 tRNA(Ile) + 85 tRNA(Leu) + 62 tRNA(Lys) + 36 tRNA(Met) + 51 tRNA(Phe) + 47 tRNA(Pro) + 80 tRNA(Ser) + 60 tRNA(Thr) + 16 tRNA(Trp) + 108 tRNA(Val) + 73 tRNA(Asp) + 57 tRNA (Glu) + PAS_chr1-1_0428_peptide | cytoplasm | - | - | -
r_PAS_chr1-1_0430_peptide_translation | 2178 H2O + 1089 ATP + 1089 GTP + 20 L-Tyrosyl-tRNA(Tyr) + 42 L-Alanyl-tRNA(Ala) + 41 L-Arginyl-tRNA(Arg) + 23 L-Asparaginyl-tRNA(Asn) + 12 L-Cysteinyl-tRNA(Cys) + 19 L-Glutaminyl-tRNA(Gln) + 46 Glycyl-tRNA(Gly) + 10 L-Histidyl-tRNA(His) + 36 L-Isoleucyl-tRNA(Ile) + 42 L-Leucyl-tRNA(Leu) + 22 L-Lysine-tRNA (Lys) + 14 L-Methionyl-tRNA (Met) + 22 L-Phenylalanyl-tRNA(Phe) + 24 L-Prolyl-tRNA(Pro) + 39 L-Seryl-tRNA(Ser) + 21 L-Threonyl-tRNA(Thr) + 46 L-Valyl-tRNA(Val) + 32 L-Aspartyl-tRNA(Asp) + 33 L-Glutamyl-tRNA(Glu) -> 2178 H+ + 2178 Phosphate + 1089 ADP + 1089 GDP + 20 tRNA(Tyr) + 42 tRNA(Ala) + 41 tRNA(Arg) + 23 tRNA(Asn) + 12 tRNA(Cys) + 19 tRNA(Gln) + 46 tRNA(Gly) + 10 tRNA(His) + 36 tRNA(Ile) + 42 tRNA(Leu) + 22 tRNA(Lys) + 14 tRNA(Met) + 22 tRNA(Phe) + 24 tRNA(Pro) + 39 tRNA(Ser) + 21 tRNA(Thr) + 46 tRNA(Val) + 32 tRNA(Asp) + 33 tRNA (Glu) + PAS_chr1-1_0430_peptide | cytoplasm | - | - | -
r_PAS_chr1-1_0432_peptide_translation | 1598 H2O + 799 ATP + 799 GTP + 16 L-Tyrosyl-tRNA(Tyr) + 30 L-Alanyl-tRNA(Ala) + 25 L-Arginyl-tRNA(Arg) + 22 L-Asparaginyl-tRNA(Asn) + 2 L-Cysteinyl-tRNA(Cys) + 10 L-Glutaminyl-tRNA(Gln) + 35 Glycyl-tRNA(Gly) + 5 L-Histidyl-tRNA(His) + 19 L-Isoleucyl-tRNA(Ile) + 35 L-Leucyl-tRNA(Leu) + 24 L-Lysine-tRNA (Lys) + 8 L-Methionyl-tRNA (Met) + 15 L-Phenylalanyl-tRNA(Phe) + 14 L-Prolyl-tRNA(Pro) + 30 L-Seryl-tRNA(Ser) + 25 L-Threonyl-tRNA(Thr) + 7 L-Tryptophanyl-tRNA(Trp) + 29 L-Valyl-tRNA(Val) + 16 L-Aspartyl-tRNA(Asp) + 32 L-Glutamyl-tRNA(Glu) -> 1598 H+ + 1598 Phosphate + 799 ADP + 799 GDP + 16 tRNA(Tyr) + 30 tRNA(Ala) + 25 tRNA(Arg) + 22 tRNA(Asn) + 2 tRNA(Cys) + 10 tRNA(Gln) + 35 tRNA(Gly) + 5 tRNA(His) + 19 tRNA(Ile) + 35 tRNA(Leu) + 24 tRNA(Lys) + 8 tRNA(Met) + 15 tRNA(Phe) + 14 tRNA(Pro) + 30 tRNA(Ser) + 25 tRNA(Thr) + 7 tRNA(Trp) + 29 tRNA(Val) + 16 tRNA(Asp) + 32 tRNA (Glu) + PAS_chr1-1_0432_peptide | cytoplasm | - | - | -
r_PAS_chr1-1_0436_peptide_translation | 1314 H2O + 657 ATP + 657 GTP + 7 L-Tyrosyl-tRNA(Tyr) + 34 L-Alanyl-tRNA(Ala) + 22 L-Arginyl-tRNA(Arg) + 17 L-Asparaginyl-tRNA(Asn) + 7 L-Cysteinyl-tRNA(Cys) + 8 L-Glutaminyl-tRNA(Gln) + 16 Glycyl-tRNA(Gly) + 7 L-Histidyl-tRNA(His) + 32 L-Isoleucyl-tRNA(Ile) + 31 L-Leucyl-tRNA(Leu) + 16 L-Lysine-tRNA (Lys) + 8 L-Methionyl-tRNA (Met) + 6 L-Phenylalanyl-tRNA(Phe) + 9 L-Prolyl-tRNA(Pro) + 30 L-Seryl-tRNA(Ser) + 16 L-Threonyl-tRNA(Thr) + L-Tryptophanyl-tRNA(Trp) + 23 L-Valyl-tRNA(Val) + 22 L-Aspartyl-tRNA(Asp) + 16 L-Glutamyl-tRNA(Glu) -> 1314 H+ + 1314 Phosphate + 657 ADP + 657 GDP + 7 tRNA(Tyr) + 34 tRNA(Ala) + 22 tRNA(Arg) + 17 tRNA(Asn) + 7 tRNA(Cys) + 8 tRNA(Gln) + 16 tRNA(Gly) + 7 tRNA(His) + 32 tRNA(Ile) + 31 tRNA(Leu) + 16 tRNA(Lys) + 8 tRNA(Met) + 6 tRNA(Phe) + 9 tRNA(Pro) + 30 tRNA(Ser) + 16 tRNA(Thr) + tRNA(Trp) + 23 tRNA(Val) + 22 tRNA(Asp) + 16 tRNA (Glu) + PAS_chr1-1_0436_peptide | cytoplasm | - | - | -
r_PAS_chr1-1_0447_peptide_translation | 1474 H2O + 737 ATP + 737 GTP + 8 L-Tyrosyl-tRNA(Tyr) + 29 L-Alanyl-tRNA(Ala) + 16 L-Arginyl-tRNA(Arg) + 13 L-Asparaginyl-tRNA(Asn) + 3 L-Cysteinyl-tRNA(Cys) + 9 L-Glutaminyl-tRNA(Gln) + 23 Glycyl-tRNA(Gly) + 10 L-Histidyl-tRNA(His) + 23 L-Isoleucyl-tRNA(Ile) + 36 L-Leucyl-tRNA(Leu) + 26 L-Lysine-tRNA (Lys) + 2 L-Methionyl-tRNA (Met) + 19 L-Phenylalanyl-tRNA(Phe) + 26 L-Prolyl-tRNA(Pro) + 21 L-Seryl-tRNA(Ser) + 21 L-Threonyl-tRNA(Thr) + 5 L-Tryptophanyl-tRNA(Trp) + 26 L-Valyl-tRNA(Val) + 25 L-Aspartyl-tRNA(Asp) + 27 L-Glutamyl-tRNA(Glu) -> 1474 H+ + 1474 Phosphate + 737 ADP + 737 GDP + 8 tRNA(Tyr) + 29 tRNA(Ala) + 16 tRNA(Arg) + 13 tRNA(Asn) + 3 tRNA(Cys) + 9 tRNA(Gln) + 23 tRNA(Gly) + 10 tRNA(His) + 23 tRNA(Ile) + 36 tRNA(Leu) + 26 tRNA(Lys) + 2 tRNA(Met) + 19 tRNA(Phe) + 26 tRNA(Pro) + 21 tRNA(Ser) + 21 tRNA(Thr) + 5 tRNA(Trp) + 26 tRNA(Val) + 25 tRNA(Asp) + 27 tRNA (Glu) + PAS_chr1-1_0447_peptide | cytoplasm | - | - | -
r_PAS_chr1-1_0448_peptide_translation | 906 H2O + 453 ATP + 453 GTP + 6 L-Tyrosyl-tRNA(Tyr) + 16 L-Alanyl-tRNA(Ala) + 21 L-Arginyl-tRNA(Arg) + 7 L-Asparaginyl-tRNA(Asn) + 14 L-Glutaminyl-tRNA(Gln) + 11 Glycyl-tRNA(Gly) + 2 L-Histidyl-tRNA(His) + 10 L-Isoleucyl-tRNA(Ile) + 16 L-Leucyl-tRNA(Leu) + 11 L-Lysine-tRNA (Lys) + 3 L-Methionyl-tRNA (Met) + 12 L-Phenylalanyl-tRNA(Phe) + 14 L-Prolyl-tRNA(Pro) + 18 L-Seryl-tRNA(Ser) + 7 L-Threonyl-tRNA(Thr) + 7 L-Tryptophanyl-tRNA(Trp) + 18 L-Valyl-tRNA(Val) + 13 L-Aspartyl-tRNA(Asp) + 20 L-Glutamyl-tRNA(Glu) -> 906 H+ + 906 Phosphate + 453 ADP + 453 GDP + 6 tRNA(Tyr) + 16 tRNA(Ala) + 21 tRNA(Arg) + 7 tRNA(Asn) + 14 tRNA(Gln) + 11 tRNA(Gly) + 2 tRNA(His) + 10 tRNA(Ile) + 16 tRNA(Leu) + 11 tRNA(Lys) + 3 tRNA(Met) + 12 tRNA(Phe) + 14 tRNA(Pro) + 18 tRNA(Ser) + 7 tRNA(Thr) + 7 tRNA(Trp) + 18 tRNA(Val) + 13 tRNA(Asp) + 20 tRNA (Glu) + PAS_chr1-1_0448_peptide | cytoplasm | - | - | -
r_PAS_chr1-1_0457_peptide_translation | 2194 H2O + 1097 ATP + 1097 GTP + 21 L-Tyrosyl-tRNA(Tyr) + 22 L-Alanyl-tRNA(Ala) + 39 L-Arginyl-tRNA(Arg) + 38 L-Asparaginyl-tRNA(Asn) + 4 L-Cysteinyl-tRNA(Cys) + 15 L-Glutaminyl-tRNA(Gln) + 21 Glycyl-tRNA(Gly) + 12 L-Histidyl-tRNA(His) + 35 L-Isoleucyl-tRNA(Ile) + 56 L-Leucyl-tRNA(Leu) + 37 L-Lysine-tRNA (Lys) + 13 L-Methionyl-tRNA (Met) + 20 L-Phenylalanyl-tRNA(Phe) + 23 L-Prolyl-tRNA(Pro) + 64 L-Seryl-tRNA(Ser) + 32 L-Threonyl-tRNA(Thr) + 4 L-Tryptophanyl-tRNA(Trp) + 32 L-Valyl-tRNA(Val) + 25 L-Aspartyl-tRNA(Asp) + 35 L-Glutamyl-tRNA(Glu) -> 2194 H+ + 2194 Phosphate + 1097 ADP + 1097 GDP + 21 tRNA(Tyr) + 22 tRNA(Ala) + 39 tRNA(Arg) + 38 tRNA(Asn) + 4 tRNA(Cys) + 15 tRNA(Gln) + 21 tRNA(Gly) + 12 tRNA(His) + 35 tRNA(Ile) + 56 tRNA(Leu) + 37 tRNA(Lys) + 13 tRNA(Met) + 20 tRNA(Phe) + 23 tRNA(Pro) + 64 tRNA(Ser) + 32 tRNA(Thr) + 4 tRNA(Trp) + 32 tRNA(Val) + 25 tRNA(Asp) + 35 tRNA (Glu) + PAS_chr1-1_0457_peptide | cytoplasm | - | - | -
r_PAS_chr1-1_0459_peptide_translation | 1046 H2O + 523 ATP + 523 GTP + 7 L-Tyrosyl-tRNA(Tyr) + 21 L-Alanyl-tRNA(Ala) + 12 L-Arginyl-tRNA(Arg) + 11 L-Asparaginyl-tRNA(Asn) + L-Cysteinyl-tRNA(Cys) + 7 L-Glutaminyl-tRNA(Gln) + 17 Glycyl-tRNA(Gly) + 2 L-Histidyl-tRNA(His) + 15 L-Isoleucyl-tRNA(Ile) + 33 L-Leucyl-tRNA(Leu) + 18 L-Lysine-tRNA (Lys) + 4 L-Methionyl-tRNA (Met) + 17 L-Phenylalanyl-tRNA(Phe) + 11 L-Prolyl-tRNA(Pro) + 15 L-Seryl-tRNA(Ser) + 9 L-Threonyl-tRNA(Thr) + 2 L-Tryptophanyl-tRNA(Trp) + 27 L-Valyl-tRNA(Val) + 14 L-Aspartyl-tRNA(Asp) + 18 L-Glutamyl-tRNA(Glu) -> 1046 H+ + 1046 Phosphate + 523 ADP + 523 GDP + 7 tRNA(Tyr) + 21 tRNA(Ala) + 12 tRNA(Arg) + 11 tRNA(Asn) + tRNA(Cys) + 7 tRNA(Gln) + 17 tRNA(Gly) + 2 tRNA(His) + 15 tRNA(Ile) + 33 tRNA(Leu) + 18 tRNA(Lys) + 4 tRNA(Met) + 17 tRNA(Phe) + 11 tRNA(Pro) + 15 tRNA(Ser) + 9 tRNA(Thr) + 2 tRNA(Trp) + 27 tRNA(Val) + 14 tRNA(Asp) + 18 tRNA (Glu) + PAS_chr1-1_0459_peptide | cytoplasm | - | - | -
r_PAS_chr1-1_0475_peptide_translation | 1882 H2O + 941 ATP + 941 GTP + 17 L-Tyrosyl-tRNA(Tyr) + 41 L-Alanyl-tRNA(Ala) + 22 L-Arginyl-tRNA(Arg) + 11 L-Asparaginyl-tRNA(Asn) + 15 L-Glutaminyl-tRNA(Gln) + 39 Glycyl-tRNA(Gly) + 12 L-Histidyl-tRNA(His) + 24 L-Isoleucyl-tRNA(Ile) + 55 L-Leucyl-tRNA(Leu) + 35 L-Lysine-tRNA (Lys) + 5 L-Methionyl-tRNA (Met) + 20 L-Phenylalanyl-tRNA(Phe) + 25 L-Prolyl-tRNA(Pro) + 33 L-Seryl-tRNA(Ser) + 22 L-Threonyl-tRNA(Thr) + 6 L-Tryptophanyl-tRNA(Trp) + 32 L-Valyl-tRNA(Val) + 16 L-Aspartyl-tRNA(Asp) + 40 L-Glutamyl-tRNA(Glu) -> 1882 H+ + 1882 Phosphate + 941 ADP + 941 GDP + 17 tRNA(Tyr) + 41 tRNA(Ala) + 22 tRNA(Arg) + 11 tRNA(Asn) + 15 tRNA(Gln) + 39 tRNA(Gly) + 12 tRNA(His) + 24 tRNA(Ile) + 55 tRNA(Leu) + 35 tRNA(Lys) + 5 tRNA(Met) + 20 tRNA(Phe) + 25 tRNA(Pro) + 33 tRNA(Ser) + 22 tRNA(Thr) + 6 tRNA(Trp) + 32 tRNA(Val) + 16 tRNA(Asp) + 40 tRNA (Glu) + PAS_chr1-1_0475_peptide | cytoplasm | - | - | -
r_PAS_chr1-1_0484_peptide_translation | 706 H2O + 353 ATP + 353 GTP + 2 L-Tyrosyl-tRNA(Tyr) + 16 L-Alanyl-tRNA(Ala) + 6 L-Arginyl-tRNA(Arg) + 7 L-Asparaginyl-tRNA(Asn) + 10 L-Glutaminyl-tRNA(Gln) + 5 Glycyl-tRNA(Gly) + 2 L-Histidyl-tRNA(His) + 7 L-Isoleucyl-tRNA(Ile) + 19 L-Leucyl-tRNA(Leu) + 19 L-Lysine-tRNA (Lys) + 4 L-Methionyl-tRNA (Met) + 8 L-Phenylalanyl-tRNA(Phe) + 5 L-Prolyl-tRNA(Pro) + 12 L-Seryl-tRNA(Ser) + 15 L-Threonyl-tRNA(Thr) + 2 L-Tryptophanyl-tRNA(Trp) + 12 L-Valyl-tRNA(Val) + 11 L-Aspartyl-tRNA(Asp) + 14 L-Glutamyl-tRNA(Glu) -> 706 H+ + 706 Phosphate + 353 ADP + 353 GDP + 2 tRNA(Tyr) + 16 tRNA(Ala) + 6 tRNA(Arg) + 7 tRNA(Asn) + 10 tRNA(Gln) + 5 tRNA(Gly) + 2 tRNA(His) + 7 tRNA(Ile) + 19 tRNA(Leu) + 19 tRNA(Lys) + 4 tRNA(Met) + 8 tRNA(Phe) + 5 tRNA(Pro) + 12 tRNA(Ser) + 15 tRNA(Thr) + 2 tRNA(Trp) + 12 tRNA(Val) + 11 tRNA(Asp) + 14 tRNA (Glu) + PAS_chr1-1_0484_peptide | cytoplasm | - | - | -
r_PAS_chr1-1_0490_peptide_translation | 1398 H2O + 699 ATP + 699 GTP + 12 L-Tyrosyl-tRNA(Tyr) + 31 L-Alanyl-tRNA(Ala) + 11 L-Arginyl-tRNA(Arg) + 14 L-Asparaginyl-tRNA(Asn) + 12 L-Cysteinyl-tRNA(Cys) + 3 L-Glutaminyl-tRNA(Gln) + 30 Glycyl-tRNA(Gly) + 10 L-Histidyl-tRNA(His) + 24 L-Isoleucyl-tRNA(Ile) + 27 L-Leucyl-tRNA(Leu) + 22 L-Lysine-tRNA (Lys) + 6 L-Methionyl-tRNA (Met) + 14 L-Phenylalanyl-tRNA(Phe) + 18 L-Prolyl-tRNA(Pro) + 21 L-Seryl-tRNA(Ser) + 14 L-Threonyl-tRNA(Thr) + 37 L-Valyl-tRNA(Val) + 19 L-Aspartyl-tRNA(Asp) + 24 L-Glutamyl-tRNA(Glu) -> 1398 H+ + 1398 Phosphate + 699 ADP + 699 GDP + 12 tRNA(Tyr) + 31 tRNA(Ala) + 11 tRNA(Arg) + 14 tRNA(Asn) + 12 tRNA(Cys) + 3 tRNA(Gln) + 30 tRNA(Gly) + 10 tRNA(His) + 24 tRNA(Ile) + 27 tRNA(Leu) + 22 tRNA(Lys) + 6 tRNA(Met) + 14 tRNA(Phe) + 18 tRNA(Pro) + 21 tRNA(Ser) + 14 tRNA(Thr) + 37 tRNA(Val) + 19 tRNA(Asp) + 24 tRNA (Glu) + PAS_chr1-1_0490_peptide | cytoplasm | - | - | -
r_PAS_chr1-1_0498_peptide_translation | 1114 H2O + 557 ATP + 557 GTP + 11 L-Tyrosyl-tRNA(Tyr) + 18 L-Alanyl-tRNA(Ala) + 10 L-Arginyl-tRNA(Arg) + 7 L-Asparaginyl-tRNA(Asn) + 8 L-Cysteinyl-tRNA(Cys) + 9 L-Glutaminyl-tRNA(Gln) + 19 Glycyl-tRNA(Gly) + 5 L-Histidyl-tRNA(His) + 15 L-Isoleucyl-tRNA(Ile) + 36 L-Leucyl-tRNA(Leu) + 15 L-Lysine-tRNA (Lys) + 3 L-Methionyl-tRNA (Met) + 21 L-Phenylalanyl-tRNA(Phe) + 20 L-Prolyl-tRNA(Pro) + 19 L-Seryl-tRNA(Ser) + 17 L-Threonyl-tRNA(Thr) + 9 L-Tryptophanyl-tRNA(Trp) + 19 L-Valyl-tRNA(Val) + 10 L-Aspartyl-tRNA(Asp) + 7 L-Glutamyl-tRNA(Glu) -> 1114 H+ + 1114 Phosphate + 557 ADP + 557 GDP + 11 tRNA(Tyr) + 18 tRNA(Ala) + 10 tRNA(Arg) + 7 tRNA(Asn) + 8 tRNA(Cys) + 9 tRNA(Gln) + 19 tRNA(Gly) + 5 tRNA(His) + 15 tRNA(Ile) + 36 tRNA(Leu) + 15 tRNA(Lys) + 3 tRNA(Met) + 21 tRNA(Phe) + 20 tRNA(Pro) + 19 tRNA(Ser) + 17 tRNA(Thr) + 9 tRNA(Trp) + 19 tRNA(Val) + 10 tRNA(Asp) + 7 tRNA (Glu) + PAS_chr1-1_0498_peptide | cytoplasm | - | - | -
r_PAS_chr1-3_0016_peptide_translation | 1026 H2O + 513 ATP + 513 GTP + 3 L-Tyrosyl-tRNA(Tyr) + 25 L-Alanyl-tRNA(Ala) + 8 L-Arginyl-tRNA(Arg) + 10 L-Asparaginyl-tRNA(Asn) + 10 L-Glutaminyl-tRNA(Gln) + 28 Glycyl-tRNA(Gly) + L-Histidyl-tRNA(His) + 18 L-Isoleucyl-tRNA(Ile) + 28 L-Leucyl-tRNA(Leu) + 17 L-Lysine-tRNA (Lys) + 3 L-Methionyl-tRNA (Met) + 10 L-Phenylalanyl-tRNA(Phe) + 8 L-Prolyl-tRNA(Pro) + 22 L-Seryl-tRNA(Ser) + 15 L-Threonyl-tRNA(Thr) + 2 L-Tryptophanyl-tRNA(Trp) + 21 L-Valyl-tRNA(Val) + 11 L-Aspartyl-tRNA(Asp) + 16 L-Glutamyl-tRNA(Glu) -> 1026 H+ + 1026 Phosphate + 513 ADP + 513 GDP + 3 tRNA(Tyr) + 25 tRNA(Ala) + 8 tRNA(Arg) + 10 tRNA(Asn) + 10 tRNA(Gln) + 28 tRNA(Gly) + tRNA(His) + 18 tRNA(Ile) + 28 tRNA(Leu) + 17 tRNA(Lys) + 3 tRNA(Met) + 10 tRNA(Phe) + 8 tRNA(Pro) + 22 tRNA(Ser) + 15 tRNA(Thr) + 2 tRNA(Trp) + 21 tRNA(Val) + 11 tRNA(Asp) + 16 tRNA (Glu) + PAS_chr1-3_0016_peptide | cytoplasm | - | - | -
r_PAS_chr1-3_0023_peptide_translation | 2650 H2O + 1325 ATP + 1325 GTP + 15 L-Tyrosyl-tRNA(Tyr) + 60 L-Alanyl-tRNA(Ala) + 26 L-Arginyl-tRNA(Arg) + 25 L-Asparaginyl-tRNA(Asn) + 10 L-Cysteinyl-tRNA(Cys) + 16 L-Glutaminyl-tRNA(Gln) + 43 Glycyl-tRNA(Gly) + 22 L-Histidyl-tRNA(His) + 42 L-Isoleucyl-tRNA(Ile) + 63 L-Leucyl-tRNA(Leu) + 35 L-Lysine-tRNA (Lys) + 9 L-Methionyl-tRNA (Met) + 25 L-Phenylalanyl-tRNA(Phe) + 40 L-Prolyl-tRNA(Pro) + 53 L-Seryl-tRNA(Ser) + 44 L-Threonyl-tRNA(Thr) + 7 L-Tryptophanyl-tRNA(Trp) + 46 L-Valyl-tRNA(Val) + 39 L-Aspartyl-tRNA(Asp) + 42 L-Glutamyl-tRNA(Glu) -> 2650 H+ + 2650 Phosphate + 1325 ADP + 1325 GDP + 15 tRNA(Tyr) + 60 tRNA(Ala) + 26 tRNA(Arg) + 25 tRNA(Asn) + 10 tRNA(Cys) + 16 tRNA(Gln) + 43 tRNA(Gly) + 22 tRNA(His) + 42 tRNA(Ile) + 63 tRNA(Leu) + 35 tRNA(Lys) + 9 tRNA(Met) + 25 tRNA(Phe) + 40 tRNA(Pro) + 53 tRNA(Ser) + 44 tRNA(Thr) + 7 tRNA(Trp) + 46 tRNA(Val) + 39 tRNA(Asp) + 42 tRNA (Glu) + PAS_chr1-3_0023_peptide | cytoplasm | - | - | -
r_PAS_chr1-3_0024_peptide_translation | 2022 H2O + 1011 ATP + 1011 GTP + 12 L-Tyrosyl-tRNA(Tyr) + 43 L-Alanyl-tRNA(Ala) + 13 L-Arginyl-tRNA(Arg) + 22 L-Asparaginyl-tRNA(Asn) + 8 L-Cysteinyl-tRNA(Cys) + 12 L-Glutaminyl-tRNA(Gln) + 46 Glycyl-tRNA(Gly) + 11 L-Histidyl-tRNA(His) + 32 L-Isoleucyl-tRNA(Ile) + 45 L-Leucyl-tRNA(Leu) + 37 L-Lysine-tRNA (Lys) + 11 L-Methionyl-tRNA (Met) + 23 L-Phenylalanyl-tRNA(Phe) + 17 L-Prolyl-tRNA(Pro) + 37 L-Seryl-tRNA(Ser) + 37 L-Threonyl-tRNA(Thr) + 4 L-Tryptophanyl-tRNA(Trp) + 40 L-Valyl-tRNA(Val) + 29 L-Aspartyl-tRNA(Asp) + 26 L-Glutamyl-tRNA(Glu) -> 2022 H+ + 2022 Phosphate + 1011 ADP + 1011 GDP + 12 tRNA(Tyr) + 43 tRNA(Ala) + 13 tRNA(Arg) + 22 tRNA(Asn) + 8 tRNA(Cys) + 12 tRNA(Gln) + 46 tRNA(Gly) + 11 tRNA(His) + 32 tRNA(Ile) + 45 tRNA(Leu) + 37 tRNA(Lys) + 11 tRNA(Met) + 23 tRNA(Phe) + 17 tRNA(Pro) + 37 tRNA(Ser) + 37 tRNA(Thr) + 4 tRNA(Trp) + 40 tRNA(Val) + 29 tRNA(Asp) + 26 tRNA (Glu) + PAS_chr1-3_0024_peptide | cytoplasm | - | - | -
r_PAS_chr1-3_0028_peptide_translation | 1150 H2O + 575 ATP + 575 GTP + 8 L-Tyrosyl-tRNA(Tyr) + 20 L-Alanyl-tRNA(Ala) + 8 L-Arginyl-tRNA(Arg) + 15 L-Asparaginyl-tRNA(Asn) + 4 L-Cysteinyl-tRNA(Cys) + 10 L-Glutaminyl-tRNA(Gln) + 17 Glycyl-tRNA(Gly) + 6 L-Histidyl-tRNA(His) + 19 L-Isoleucyl-tRNA(Ile) + 18 L-Leucyl-tRNA(Leu) + 25 L-Lysine-tRNA (Lys) + 5 L-Methionyl-tRNA (Met) + 11 L-Phenylalanyl-tRNA(Phe) + 20 L-Prolyl-tRNA(Pro) + 16 L-Seryl-tRNA(Ser) + 17 L-Threonyl-tRNA(Thr) + 6 L-Tryptophanyl-tRNA(Trp) + 20 L-Valyl-tRNA(Val) + 18 L-Aspartyl-tRNA(Asp) + 24 L-Glutamyl-tRNA(Glu) -> 1150 H+ + 1150 Phosphate + 575 ADP + 575 GDP + 8 tRNA(Tyr) + 20 tRNA(Ala) + 8 tRNA(Arg) + 15 tRNA(Asn) + 4 tRNA(Cys) + 10 tRNA(Gln) + 17 tRNA(Gly) + 6 tRNA(His) + 19 tRNA(Ile) + 18 tRNA(Leu) + 25 tRNA(Lys) + 5 tRNA(Met) + 11 tRNA(Phe) + 20 tRNA(Pro) + 16 tRNA(Ser) + 17 tRNA(Thr) + 6 tRNA(Trp) + 20 tRNA(Val) + 18 tRNA(Asp) + 24 tRNA (Glu) + PAS_chr1-3_0028_peptide | cytoplasm | - | - | -
r_PAS_chr1-3_0029_peptide_translation | 954 H2O + 477 ATP + 477 GTP + 5 L-Tyrosyl-tRNA(Tyr) + 17 L-Alanyl-tRNA(Ala) + 16 L-Arginyl-tRNA(Arg) + 11 L-Asparaginyl-tRNA(Asn) + 3 L-Cysteinyl-tRNA(Cys) + 11 L-Glutaminyl-tRNA(Gln) + 22 Glycyl-tRNA(Gly) + 5 L-Histidyl-tRNA(His) + 16 L-Isoleucyl-tRNA(Ile) + 18 L-Leucyl-tRNA(Leu) + 12 L-Lysine-tRNA (Lys) + 5 L-Methionyl-tRNA (Met) + 7 L-Phenylalanyl-tRNA(Phe) + 6 L-Prolyl-tRNA(Pro) + 15 L-Seryl-tRNA(Ser) + 12 L-Threonyl-tRNA(Thr) + 3 L-Tryptophanyl-tRNA(Trp) + 20 L-Valyl-tRNA(Val) + 17 L-Aspartyl-tRNA(Asp) + 17 L-Glutamyl-tRNA(Glu) -> 954 H+ + 954 Phosphate + 477 ADP + 477 GDP + 5 tRNA(Tyr) + 17 tRNA(Ala) + 16 tRNA(Arg) + 11 tRNA(Asn) + 3 tRNA(Cys) + 11 tRNA(Gln) + 22 tRNA(Gly) + 5 tRNA(His) + 16 tRNA(Ile) + 18 tRNA(Leu) + 12 tRNA(Lys) + 5 tRNA(Met) + 7 tRNA(Phe) + 6 tRNA(Pro) + 15 tRNA(Ser) + 12 tRNA(Thr) + 3 tRNA(Trp) + 20 tRNA(Val) + 17 tRNA(Asp) + 17 tRNA (Glu) + PAS_chr1-3_0029_peptide | cytoplasm | - | - | -
r_PAS_chr1-3_0033_peptide_translation | 1378 H2O + 689 ATP + 689 GTP + 17 L-Tyrosyl-tRNA(Tyr) + 23 L-Alanyl-tRNA(Ala) + 11 L-Arginyl-tRNA(Arg) + 13 L-Asparaginyl-tRNA(Asn) + L-Cysteinyl-tRNA(Cys) + 6 L-Glutaminyl-tRNA(Gln) + 20 Glycyl-tRNA(Gly) + 13 L-Histidyl-tRNA(His) + 24 L-Isoleucyl-tRNA(Ile) + 26 L-Leucyl-tRNA(Leu) + 24 L-Lysine-tRNA (Lys) + 11 L-Methionyl-tRNA (Met) + 19 L-Phenylalanyl-tRNA(Phe) + 11 L-Prolyl-tRNA(Pro) + 25 L-Seryl-tRNA(Ser) + 18 L-Threonyl-tRNA(Thr) + 5 L-Tryptophanyl-tRNA(Trp) + 25 L-Valyl-tRNA(Val) + 28 L-Aspartyl-tRNA(Asp) + 24 L-Glutamyl-tRNA(Glu) -> 1378 H+ + 1378 Phosphate + 689 ADP + 689 GDP + 17 tRNA(Tyr) + 23 tRNA(Ala) + 11 tRNA(Arg) + 13 tRNA(Asn) + tRNA(Cys) + 6 tRNA(Gln) + 20 tRNA(Gly) + 13 tRNA(His) + 24 tRNA(Ile) + 26 tRNA(Leu) + 24 tRNA(Lys) + 11 tRNA(Met) + 19 tRNA(Phe) + 11 tRNA(Pro) + 25 tRNA(Ser) + 18 tRNA(Thr) + 5 tRNA(Trp) + 25 tRNA(Val) + 28 tRNA(Asp) + 24 tRNA (Glu) + PAS_chr1-3_0033_peptide | cytoplasm | - | - | -
r_PAS_chr1-3_0052_peptide_translation | 1590 H2O + 795 ATP + 795 GTP + 11 L-Tyrosyl-tRNA(Tyr) + 27 L-Alanyl-tRNA(Ala) + 24 L-Arginyl-tRNA(Arg) + 21 L-Asparaginyl-tRNA(Asn) + 12 L-Cysteinyl-tRNA(Cys) + 11 L-Glutaminyl-tRNA(Gln) + 21 Glycyl-tRNA(Gly) + 10 L-Histidyl-tRNA(His) + 24 L-Isoleucyl-tRNA(Ile) + 35 L-Leucyl-tRNA(Leu) + 31 L-Lysine-tRNA (Lys) + 17 L-Methionyl-tRNA (Met) + 11 L-Phenylalanyl-tRNA(Phe) + 16 L-Prolyl-tRNA(Pro) + 27 L-Seryl-tRNA(Ser) + 32 L-Threonyl-tRNA(Thr) + 2 L-Tryptophanyl-tRNA(Trp) + 22 L-Valyl-tRNA(Val) + 14 L-Aspartyl-tRNA(Asp) + 29 L-Glutamyl-tRNA(Glu) -> 1590 H+ + 1590 Phosphate + 795 ADP + 795 GDP + 11 tRNA(Tyr) + 27 tRNA(Ala) + 24 tRNA(Arg) + 21 tRNA(Asn) + 12 tRNA(Cys) + 11 tRNA(Gln) + 21 tRNA(Gly) + 10 tRNA(His) + 24 tRNA(Ile) + 35 tRNA(Leu) + 31 tRNA(Lys) + 17 tRNA(Met) + 11 tRNA(Phe) + 16 tRNA(Pro) + 27 tRNA(Ser) + 32 tRNA(Thr) + 2 tRNA(Trp) + 22 tRNA(Val) + 14 tRNA(Asp) + 29 tRNA (Glu) + PAS_chr1-3_0052_peptide | cytoplasm | - | - | -
r_PAS_chr1-3_0054_peptide_translation | 3338 H2O + 1669 ATP + 1669 GTP + 32 L-Tyrosyl-tRNA(Tyr) + 53 L-Alanyl-tRNA(Ala) + 40 L-Arginyl-tRNA(Arg) + 41 L-Asparaginyl-tRNA(Asn) + 9 L-Cysteinyl-tRNA(Cys) + 30 L-Glutaminyl-tRNA(Gln) + 47 Glycyl-tRNA(Gly) + 19 L-Histidyl-tRNA(His) + 50 L-Isoleucyl-tRNA(Ile) + 82 L-Leucyl-tRNA(Leu) + 63 L-Lysine-tRNA (Lys) + 20 L-Methionyl-tRNA (Met) + 34 L-Phenylalanyl-tRNA(Phe) + 42 L-Prolyl-tRNA(Pro) + 49 L-Seryl-tRNA(Ser) + 42 L-Threonyl-tRNA(Thr) + 19 L-Tryptophanyl-tRNA(Trp) + 55 L-Valyl-tRNA(Val) + 52 L-Aspartyl-tRNA(Asp) + 55 L-Glutamyl-tRNA(Glu) -> 3338 H+ + 3338 Phosphate + 1669 ADP + 1669 GDP + 32 tRNA(Tyr) + 53 tRNA(Ala) + 40 tRNA(Arg) + 41 tRNA(Asn) + 9 tRNA(Cys) + 30 tRNA(Gln) + 47 tRNA(Gly) + 19 tRNA(His) + 50 tRNA(Ile) + 82 tRNA(Leu) + 63 tRNA(Lys) + 20 tRNA(Met) + 34 tRNA(Phe) + 42 tRNA(Pro) + 49 tRNA(Ser) + 42 tRNA(Thr) + 19 tRNA(Trp) + 55 tRNA(Val) + 52 tRNA(Asp) + 55 tRNA (Glu) + PAS_chr1-3_0054_peptide | cytoplasm | - | - | -
r_PAS_chr1-3_0066_peptide_translation | 3422 H2O + 1711 ATP + 1711 GTP + 34 L-Tyrosyl-tRNA(Tyr) + 39 L-Alanyl-tRNA(Ala) + 36 L-Arginyl-tRNA(Arg) + 48 L-Asparaginyl-tRNA(Asn) + 7 L-Cysteinyl-tRNA(Cys) + 37 L-Glutaminyl-tRNA(Gln) + 50 Glycyl-tRNA(Gly) + 21 L-Histidyl-tRNA(His) + 63 L-Isoleucyl-tRNA(Ile) + 96 L-Leucyl-tRNA(Leu) + 36 L-Lysine-tRNA (Lys) + 23 L-Methionyl-tRNA (Met) + 58 L-Phenylalanyl-tRNA(Phe) + 21 L-Prolyl-tRNA(Pro) + 70 L-Seryl-tRNA(Ser) + 49 L-Threonyl-tRNA(Thr) + 13 L-Tryptophanyl-tRNA(Trp) + 59 L-Valyl-tRNA(Val) + 48 L-Aspartyl-tRNA(Asp) + 47 L-Glutamyl-tRNA(Glu) -> 3422 H+ + 3422 Phosphate + 1711 ADP + 1711 GDP + 34 tRNA(Tyr) + 39 tRNA(Ala) + 36 tRNA(Arg) + 48 tRNA(Asn) + 7 tRNA(Cys) + 37 tRNA(Gln) + 50 tRNA(Gly) + 21 tRNA(His) + 63 tRNA(Ile) + 96 tRNA(Leu) + 36 tRNA(Lys) + 23 tRNA(Met) + 58 tRNA(Phe) + 21 tRNA(Pro) + 70 tRNA(Ser) + 49 tRNA(Thr) + 13 tRNA(Trp) + 59 tRNA(Val) + 48 tRNA(Asp) + 47 tRNA (Glu) + PAS_chr1-3_0066_peptide | cytoplasm | - | - | -
r_PAS_chr1-3_0070_peptide_translation | 1166 H2O + 583 ATP + 583 GTP + 14 L-Tyrosyl-tRNA(Tyr) + 13 L-Alanyl-tRNA(Ala) + 8 L-Arginyl-tRNA(Arg) + 22 L-Asparaginyl-tRNA(Asn) + L-Cysteinyl-tRNA(Cys) + 9 L-Glutaminyl-tRNA(Gln) + 18 Glycyl-tRNA(Gly) + 7 L-Histidyl-tRNA(His) + 18 L-Isoleucyl-tRNA(Ile) + 22 L-Leucyl-tRNA(Leu) + 26 L-Lysine-tRNA (Lys) + 5 L-Methionyl-tRNA (Met) + 15 L-Phenylalanyl-tRNA(Phe) + 14 L-Prolyl-tRNA(Pro) + 16 L-Seryl-tRNA(Ser) + 16 L-Threonyl-tRNA(Thr) + 5 L-Tryptophanyl-tRNA(Trp) + 20 L-Valyl-tRNA(Val) + 18 L-Aspartyl-tRNA(Asp) + 24 L-Glutamyl-tRNA(Glu) -> 1166 H+ + 1166 Phosphate + 583 ADP + 583 GDP + 14 tRNA(Tyr) + 13 tRNA(Ala) + 8 tRNA(Arg) + 22 tRNA(Asn) + tRNA(Cys) + 9 tRNA(Gln) + 18 tRNA(Gly) + 7 tRNA(His) + 18 tRNA(Ile) + 22 tRNA(Leu) + 26 tRNA(Lys) + 5 tRNA(Met) + 15 tRNA(Phe) + 14 tRNA(Pro) + 16 tRNA(Ser) + 16 tRNA(Thr) + 5 tRNA(Trp) + 20 tRNA(Val) + 18 tRNA(Asp) + 24 tRNA (Glu) + PAS_chr1-3_0070_peptide | cytoplasm | - | - | -
r_PAS_chr1-3_0078_peptide_translation | 2174 H2O + 1087 ATP + 1087 GTP + 11 L-Tyrosyl-tRNA(Tyr) + 38 L-Alanyl-tRNA(Ala) + 29 L-Arginyl-tRNA(Arg) + 18 L-Asparaginyl-tRNA(Asn) + 9 L-Cysteinyl-tRNA(Cys) + 30 L-Glutaminyl-tRNA(Gln) + 38 Glycyl-tRNA(Gly) + 8 L-Histidyl-tRNA(His) + 30 L-Isoleucyl-tRNA(Ile) + 70 L-Leucyl-tRNA(Leu) + 29 L-Lysine-tRNA (Lys) + 5 L-Methionyl-tRNA (Met) + 15 L-Phenylalanyl-tRNA(Phe) + 23 L-Prolyl-tRNA(Pro) + 39 L-Seryl-tRNA(Ser) + 28 L-Threonyl-tRNA(Thr) + 4 L-Tryptophanyl-tRNA(Trp) + 50 L-Valyl-tRNA(Val) + 33 L-Aspartyl-tRNA(Asp) + 36 L-Glutamyl-tRNA(Glu) -> 2174 H+ + 2174 Phosphate + 1087 ADP + 1087 GDP + 11 tRNA(Tyr) + 38 tRNA(Ala) + 29 tRNA(Arg) + 18 tRNA(Asn) + 9 tRNA(Cys) + 30 tRNA(Gln) + 38 tRNA(Gly) + 8 tRNA(His) + 30 tRNA(Ile) + 70 tRNA(Leu) + 29 tRNA(Lys) + 5 tRNA(Met) + 15 tRNA(Phe) + 23 tRNA(Pro) + 39 tRNA(Ser) + 28 tRNA(Thr) + 4 tRNA(Trp) + 50 tRNA(Val) + 33 tRNA(Asp) + 36 tRNA (Glu) + PAS_chr1-3_0078_peptide | cytoplasm | - | - | -
r_PAS_chr1-3_0081_peptide_translation | 2734 H2O + 1367 ATP + 1367 GTP + 23 L-Tyrosyl-tRNA(Tyr) + 53 L-Alanyl-tRNA(Ala) + 35 L-Arginyl-tRNA(Arg) + 23 L-Asparaginyl-tRNA(Asn) + 8 L-Cysteinyl-tRNA(Cys) + 21 L-Glutaminyl-tRNA(Gln) + 37 Glycyl-tRNA(Gly) + 11 L-Histidyl-tRNA(His) + 50 L-Isoleucyl-tRNA(Ile) + 73 L-Leucyl-tRNA(Leu) + 51 L-Lysine-tRNA (Lys) + 14 L-Methionyl-tRNA (Met) + 32 L-Phenylalanyl-tRNA(Phe) + 33 L-Prolyl-tRNA(Pro) + 52 L-Seryl-tRNA(Ser) + 45 L-Threonyl-tRNA(Thr) + 4 L-Tryptophanyl-tRNA(Trp) + 47 L-Valyl-tRNA(Val) + 23 L-Aspartyl-tRNA(Asp) + 48 L-Glutamyl-tRNA(Glu) -> 2734 H+ + 2734 Phosphate + 1367 ADP + 1367 GDP + 23 tRNA(Tyr) + 53 tRNA(Ala) + 35 tRNA(Arg) + 23 tRNA(Asn) + 8 tRNA(Cys) + 21 tRNA(Gln) + 37 tRNA(Gly) + 11 tRNA(His) + 50 tRNA(Ile) + 73 tRNA(Leu) + 51 tRNA(Lys) + 14 tRNA(Met) + 32 tRNA(Phe) + 33 tRNA(Pro) + 52 tRNA(Ser) + 45 tRNA(Thr) + 4 tRNA(Trp) + 47 tRNA(Val) + 23 tRNA(Asp) + 48 tRNA (Glu) + PAS_chr1-3_0081_peptide | cytoplasm | - | - | -
r_PAS_chr1-3_0083_peptide_translation | 8830 H2O + 4415 ATP + 4415 GTP + 94 L-Tyrosyl-tRNA(Tyr) + 100 L-Alanyl-tRNA(Ala) + 106 L-Arginyl-tRNA(Arg) + 131 L-Asparaginyl-tRNA(Asn) + 38 L-Cysteinyl-tRNA(Cys) + 86 L-Glutaminyl-tRNA(Gln) + 98 Glycyl-tRNA(Gly) + 44 L-Histidyl-tRNA(His) + 137 L-Isoleucyl-tRNA(Ile) + 233 L-Leucyl-tRNA(Leu) + 176 L-Lysine-tRNA (Lys) + 43 L-Methionyl-tRNA (Met) + 109 L-Phenylalanyl-tRNA(Phe) + 82 L-Prolyl-tRNA(Pro) + 162 L-Seryl-tRNA(Ser) + 117 L-Threonyl-tRNA(Thr) + 28 L-Tryptophanyl-tRNA(Trp) + 122 L-Valyl-tRNA(Val) + 131 L-Aspartyl-tRNA(Asp) + 170 L-Glutamyl-tRNA(Glu) -> 8830 H+ + 8830 Phosphate + 4415 ADP + 4415 GDP + 94 tRNA(Tyr) + 100 tRNA(Ala) + 106 tRNA(Arg) + 131 tRNA(Asn) + 38 tRNA(Cys) + 86 tRNA(Gln) + 98 tRNA(Gly) + 44 tRNA(His) + 137 tRNA(Ile) + 233 tRNA(Leu) + 176 tRNA(Lys) + 43 tRNA(Met) + 109 tRNA(Phe) + 82 tRNA(Pro) + 162 tRNA(Ser) + 117 tRNA(Thr) + 28 tRNA(Trp) + 122 tRNA(Val) + 131 tRNA(Asp) + 170 tRNA (Glu) + PAS_chr1-3_0083_peptide | cytoplasm | - | - | -
r_PAS_chr1-3_0094_peptide_translation | 1770 H2O + 885 ATP + 885 GTP + 7 L-Tyrosyl-tRNA(Tyr) + 49 L-Alanyl-tRNA(Ala) + 23 L-Arginyl-tRNA(Arg) + 13 L-Asparaginyl-tRNA(Asn) + 11 L-Glutaminyl-tRNA(Gln) + 27 Glycyl-tRNA(Gly) + 2 L-Histidyl-tRNA(His) + 25 L-Isoleucyl-tRNA(Ile) + 33 L-Leucyl-tRNA(Leu) + 38 L-Lysine-tRNA (Lys) + 19 L-Methionyl-tRNA (Met) + 15 L-Phenylalanyl-tRNA(Phe) + 29 L-Prolyl-tRNA(Pro) + 26 L-Seryl-tRNA(Ser) + 32 L-Threonyl-tRNA(Thr) + L-Tryptophanyl-tRNA(Trp) + 32 L-Valyl-tRNA(Val) + 20 L-Aspartyl-tRNA(Asp) + 40 L-Glutamyl-tRNA(Glu) -> 1770 H+ + 1770 Phosphate + 885 ADP + 885 GDP + 7 tRNA(Tyr) + 49 tRNA(Ala) + 23 tRNA(Arg) + 13 tRNA(Asn) + 11 tRNA(Gln) + 27 tRNA(Gly) + 2 tRNA(His) + 25 tRNA(Ile) + 33 tRNA(Leu) + 38 tRNA(Lys) + 19 tRNA(Met) + 15 tRNA(Phe) + 29 tRNA(Pro) + 26 tRNA(Ser) + 32 tRNA(Thr) + tRNA(Trp) + 32 tRNA(Val) + 20 tRNA(Asp) + 40 tRNA (Glu) + PAS_chr1-3_0094_peptide | cytoplasm | - | - | -
r_PAS_chr1-3_0100_peptide_translation | 7354 H2O + 3677 ATP + 3677 GTP + 70 L-Tyrosyl-tRNA(Tyr) + 105 L-Alanyl-tRNA(Ala) + 80 L-Arginyl-tRNA(Arg) + 95 L-Asparaginyl-tRNA(Asn) + 33 L-Cysteinyl-tRNA(Cys) + 68 L-Glutaminyl-tRNA(Gln) + 74 Glycyl-tRNA(Gly) + 41 L-Histidyl-tRNA(His) + 123 L-Isoleucyl-tRNA(Ile) + 222 L-Leucyl-tRNA(Leu) + 110 L-Lysine-tRNA (Lys) + 30 L-Methionyl-tRNA (Met) + 116 L-Phenylalanyl-tRNA(Phe) + 74 L-Prolyl-tRNA(Pro) + 170 L-Seryl-tRNA(Ser) + 102 L-Threonyl-tRNA(Thr) + 16 L-Tryptophanyl-tRNA(Trp) + 106 L-Valyl-tRNA(Val) + 95 L-Aspartyl-tRNA(Asp) + 108 L-Glutamyl-tRNA(Glu) -> 7354 H+ + 7354 Phosphate + 3677 ADP + 3677 GDP + 70 tRNA(Tyr) + 105 tRNA(Ala) + 80 tRNA(Arg) + 95 tRNA(Asn) + 33 tRNA(Cys) + 68 tRNA(Gln) + 74 tRNA(Gly) + 41 tRNA(His) + 123 tRNA(Ile) + 222 tRNA(Leu) + 110 tRNA(Lys) + 30 tRNA(Met) + 116 tRNA(Phe) + 74 tRNA(Pro) + 170 tRNA(Ser) + 102 tRNA(Thr) + 16 tRNA(Trp) + 106 tRNA(Val) + 95 tRNA(Asp) + 108 tRNA (Glu) + PAS_chr1-3_0100_peptide | cytoplasm | - | - | -
r_PAS_chr1-3_0104_peptide_translation | 3126 H2O + 1563 ATP + 1563 GTP + 25 L-Tyrosyl-tRNA(Tyr) + 73 L-Alanyl-tRNA(Ala) + 31 L-Arginyl-tRNA(Arg) + 43 L-Asparaginyl-tRNA(Asn) + 9 L-Cysteinyl-tRNA(Cys) + 23 L-Glutaminyl-tRNA(Gln) + 74 Glycyl-tRNA(Gly) + 16 L-Histidyl-tRNA(His) + 49 L-Isoleucyl-tRNA(Ile) + 64 L-Leucyl-tRNA(Leu) + 46 L-Lysine-tRNA (Lys) + 17 L-Methionyl-tRNA (Met) + 25 L-Phenylalanyl-tRNA(Phe) + 42 L-Prolyl-tRNA(Pro) + 43 L-Seryl-tRNA(Ser) + 51 L-Threonyl-tRNA(Thr) + 10 L-Tryptophanyl-tRNA(Trp) + 49 L-Valyl-tRNA(Val) + 49 L-Aspartyl-tRNA(Asp) + 42 L-Glutamyl-tRNA(Glu) -> 3126 H+ + 3126 Phosphate + 1563 ADP + 1563 GDP + 25 tRNA(Tyr) + 73 tRNA(Ala) + 31 tRNA(Arg) + 43 tRNA(Asn) + 9 tRNA(Cys) + 23 tRNA(Gln) + 74 tRNA(Gly) + 16 tRNA(His) + 49 tRNA(Ile) + 64 tRNA(Leu) + 46 tRNA(Lys) + 17 tRNA(Met) + 25 tRNA(Phe) + 42 tRNA(Pro) + 43 tRNA(Ser) + 51 tRNA(Thr) + 10 tRNA(Trp) + 49 tRNA(Val) + 49 tRNA(Asp) + 42 tRNA (Glu) + PAS_chr1-3_0104_peptide | cytoplasm | - | - | -
r_PAS_chr1-3_0117_peptide_translation | 322 H2O + 161 ATP + 161 GTP + 8 L-Tyrosyl-tRNA(Tyr) + 8 L-Alanyl-tRNA(Ala) + 6 L-Arginyl-tRNA(Arg) + 2 L-Asparaginyl-tRNA(Asn) + L-Glutaminyl-tRNA(Gln) + 4 Glycyl-tRNA(Gly) + 4 L-Histidyl-tRNA(His) + 3 L-Isoleucyl-tRNA(Ile) + 7 L-Leucyl-tRNA(Leu) + 3 L-Lysine-tRNA (Lys) + 4 L-Methionyl-tRNA (Met) + 3 L-Phenylalanyl-tRNA(Phe) + 9 L-Prolyl-tRNA(Pro) + 2 L-Seryl-tRNA(Ser) + 4 L-Threonyl-tRNA(Thr) + L-Tryptophanyl-tRNA(Trp) + 4 L-Valyl-tRNA(Val) + 6 L-Aspartyl-tRNA(Asp) + L-Glutamyl-tRNA(Glu) -> 322 H+ + 322 Phosphate + 161 ADP + 161 GDP + 8 tRNA(Tyr) + 8 tRNA(Ala) + 6 tRNA(Arg) + 2 tRNA(Asn) + tRNA(Gln) + 4 tRNA(Gly) + 4 tRNA(His) + 3 tRNA(Ile) + 7 tRNA(Leu) + 3 tRNA(Lys) + 4 tRNA(Met) + 3 tRNA(Phe) + 9 tRNA(Pro) + 2 tRNA(Ser) + 4 tRNA(Thr) + tRNA(Trp) + 4 tRNA(Val) + 6 tRNA(Asp) + tRNA (Glu) + PAS_chr1-3_0117_peptide | cytoplasm | - | - | -
r_PAS_chr1-3_0122_peptide_translation | 2018 H2O + 1009 ATP + 1009 GTP + 12 L-Tyrosyl-tRNA(Tyr) + 24 L-Alanyl-tRNA(Ala) + 24 L-Arginyl-tRNA(Arg) + 28 L-Asparaginyl-tRNA(Asn) + 3 L-Cysteinyl-tRNA(Cys) + 20 L-Glutaminyl-tRNA(Gln) + 32 Glycyl-tRNA(Gly) + 16 L-Histidyl-tRNA(His) + 32 L-Isoleucyl-tRNA(Ile) + 53 L-Leucyl-tRNA(Leu) + 35 L-Lysine-tRNA (Lys) + 9 L-Methionyl-tRNA (Met) + 22 L-Phenylalanyl-tRNA(Phe) + 17 L-Prolyl-tRNA(Pro) + 36 L-Seryl-tRNA(Ser) + 32 L-Threonyl-tRNA(Thr) + 3 L-Tryptophanyl-tRNA(Trp) + 43 L-Valyl-tRNA(Val) + 33 L-Aspartyl-tRNA(Asp) + 30 L-Glutamyl-tRNA(Glu) -> 2018 H+ + 2018 Phosphate + 1009 ADP + 1009 GDP + 12 tRNA(Tyr) + 24 tRNA(Ala) + 24 tRNA(Arg) + 28 tRNA(Asn) + 3 tRNA(Cys) + 20 tRNA(Gln) + 32 tRNA(Gly) + 16 tRNA(His) + 32 tRNA(Ile) + 53 tRNA(Leu) + 35 tRNA(Lys) + 9 tRNA(Met) + 22 tRNA(Phe) + 17 tRNA(Pro) + 36 tRNA(Ser) + 32 tRNA(Thr) + 3 tRNA(Trp) + 43 tRNA(Val) + 33 tRNA(Asp) + 30 tRNA (Glu) + PAS_chr1-3_0122_peptide | cytoplasm | - | - | -
r_PAS_chr1-3_0130_peptide_translation | 1150 H2O + 575 ATP + 575 GTP + 14 L-Tyrosyl-tRNA(Tyr) + 13 L-Alanyl-tRNA(Ala) + 13 L-Arginyl-tRNA(Arg) + 14 L-Asparaginyl-tRNA(Asn) + 5 L-Cysteinyl-tRNA(Cys) + 7 L-Glutaminyl-tRNA(Gln) + 11 Glycyl-tRNA(Gly) + 10 L-Histidyl-tRNA(His) + 19 L-Isoleucyl-tRNA(Ile) + 38 L-Leucyl-tRNA(Leu) + 23 L-Lysine-tRNA (Lys) + 8 L-Methionyl-tRNA (Met) + 11 L-Phenylalanyl-tRNA(Phe) + 11 L-Prolyl-tRNA(Pro) + 18 L-Seryl-tRNA(Ser) + 8 L-Threonyl-tRNA(Thr) + 2 L-Tryptophanyl-tRNA(Trp) + 17 L-Valyl-tRNA(Val) + 26 L-Aspartyl-tRNA(Asp) + 19 L-Glutamyl-tRNA(Glu) -> 1150 H+ + 1150 Phosphate + 575 ADP + 575 GDP + 14 tRNA(Tyr) + 13 tRNA(Ala) + 13 tRNA(Arg) + 14 tRNA(Asn) + 5 tRNA(Cys) + 7 tRNA(Gln) + 11 tRNA(Gly) + 10 tRNA(His) + 19 tRNA(Ile) + 38 tRNA(Leu) + 23 tRNA(Lys) + 8 tRNA(Met) + 11 tRNA(Phe) + 11 tRNA(Pro) + 18 tRNA(Ser) + 8 tRNA(Thr) + 2 tRNA(Trp) + 17 tRNA(Val) + 26 tRNA(Asp) + 19 tRNA (Glu) + PAS_chr1-3_0130_peptide | cytoplasm | - | - | -
r_PAS_chr1-3_0138_peptide_translation | 1610 H2O + 805 ATP + 805 GTP + 23 L-Tyrosyl-tRNA(Tyr) + 14 L-Alanyl-tRNA(Ala) + 20 L-Arginyl-tRNA(Arg) + 19 L-Asparaginyl-tRNA(Asn) + 7 L-Cysteinyl-tRNA(Cys) + 16 L-Glutaminyl-tRNA(Gln) + 22 Glycyl-tRNA(Gly) + 8 L-Histidyl-tRNA(His) + 21 L-Isoleucyl-tRNA(Ile) + 32 L-Leucyl-tRNA(Leu) + 25 L-Lysine-tRNA (Lys) + 15 L-Methionyl-tRNA (Met) + 28 L-Phenylalanyl-tRNA(Phe) + 13 L-Prolyl-tRNA(Pro) + 36 L-Seryl-tRNA(Ser) + 17 L-Threonyl-tRNA(Thr) + 6 L-Tryptophanyl-tRNA(Trp) + 20 L-Valyl-tRNA(Val) + 32 L-Aspartyl-tRNA(Asp) + 28 L-Glutamyl-tRNA(Glu) -> 1610 H+ + 1610 Phosphate + 805 ADP + 805 GDP + 23 tRNA(Tyr) + 14 tRNA(Ala) + 20 tRNA(Arg) + 19 tRNA(Asn) + 7 tRNA(Cys) + 16 tRNA(Gln) + 22 tRNA(Gly) + 8 tRNA(His) + 21 tRNA(Ile) + 32 tRNA(Leu) + 25 tRNA(Lys) + 15 tRNA(Met) + 28 tRNA(Phe) + 13 tRNA(Pro) + 36 tRNA(Ser) + 17 tRNA(Thr) + 6 tRNA(Trp) + 20 tRNA(Val) + 32 tRNA(Asp) + 28 tRNA (Glu) + PAS_chr1-3_0138_peptide | cytoplasm | - | - | -
r_PAS_chr1-3_0153_peptide_translation | 2038 H2O + 1019 ATP + 1019 GTP + 22 L-Tyrosyl-tRNA(Tyr) + 26 L-Alanyl-tRNA(Ala) + 20 L-Arginyl-tRNA(Arg) + 22 L-Asparaginyl-tRNA(Asn) + 10 L-Cysteinyl-tRNA(Cys) + 9 L-Glutaminyl-tRNA(Gln) + 47 Glycyl-tRNA(Gly) + 6 L-Histidyl-tRNA(His) + 49 L-Isoleucyl-tRNA(Ile) + 63 L-Leucyl-tRNA(Leu) + 15 L-Lysine-tRNA (Lys) + 14 L-Methionyl-tRNA (Met) + 37 L-Phenylalanyl-tRNA(Phe) + 18 L-Prolyl-tRNA(Pro) + 45 L-Seryl-tRNA(Ser) + 31 L-Threonyl-tRNA(Thr) + 10 L-Tryptophanyl-tRNA(Trp) + 32 L-Valyl-tRNA(Val) + 12 L-Aspartyl-tRNA(Asp) + 21 L-Glutamyl-tRNA(Glu) -> 2038 H+ + 2038 Phosphate + 1019 ADP + 1019 GDP + 22 tRNA(Tyr) + 26 tRNA(Ala) + 20 tRNA(Arg) + 22 tRNA(Asn) + 10 tRNA(Cys) + 9 tRNA(Gln) + 47 tRNA(Gly) + 6 tRNA(His) + 49 tRNA(Ile) + 63 tRNA(Leu) + 15 tRNA(Lys) + 14 tRNA(Met) + 37 tRNA(Phe) + 18 tRNA(Pro) + 45 tRNA(Ser) + 31 tRNA(Thr) + 10 tRNA(Trp) + 32 tRNA(Val) + 12 tRNA(Asp) + 21 tRNA (Glu) + PAS_chr1-3_0153_peptide | cytoplasm | - | - | -
r_PAS_chr1-3_0156_peptide_translation | 1158 H2O + 579 ATP + 579 GTP + 10 L-Tyrosyl-tRNA(Tyr) + 19 L-Alanyl-tRNA(Ala) + 6 L-Arginyl-tRNA(Arg) + 8 L-Asparaginyl-tRNA(Asn) + 2 L-Cysteinyl-tRNA(Cys) + 9 L-Glutaminyl-tRNA(Gln) + 15 Glycyl-tRNA(Gly) + 2 L-Histidyl-tRNA(His) + 14 L-Isoleucyl-tRNA(Ile) + 34 L-Leucyl-tRNA(Leu) + 26 L-Lysine-tRNA (Lys) + 6 L-Methionyl-tRNA (Met) + 15 L-Phenylalanyl-tRNA(Phe) + 13 L-Prolyl-tRNA(Pro) + 23 L-Seryl-tRNA(Ser) + 28 L-Threonyl-tRNA(Thr) + 2 L-Tryptophanyl-tRNA(Trp) + 23 L-Valyl-tRNA(Val) + 17 L-Aspartyl-tRNA(Asp) + 17 L-Glutamyl-tRNA(Glu) -> 1158 H+ + 1158 Phosphate + 579 ADP + 579 GDP + 10 tRNA(Tyr) + 19 tRNA(Ala) + 6 tRNA(Arg) + 8 tRNA(Asn) + 2 tRNA(Cys) + 9 tRNA(Gln) + 15 tRNA(Gly) + 2 tRNA(His) + 14 tRNA(Ile) + 34 tRNA(Leu) + 26 tRNA(Lys) + 6 tRNA(Met) + 15 tRNA(Phe) + 13 tRNA(Pro) + 23 tRNA(Ser) + 28 tRNA(Thr) + 2 tRNA(Trp) + 23 tRNA(Val) + 17 tRNA(Asp) + 17 tRNA (Glu) + PAS_chr1-3_0156_peptide | cytoplasm | - | - | -
r_PAS_chr1-3_0185_peptide_translation | 1826 H2O + 913 ATP + 913 GTP + 17 L-Tyrosyl-tRNA(Tyr) + 27 L-Alanyl-tRNA(Ala) + 27 L-Arginyl-tRNA(Arg) + 18 L-Asparaginyl-tRNA(Asn) + 3 L-Cysteinyl-tRNA(Cys) + 25 L-Glutaminyl-tRNA(Gln) + 26 Glycyl-tRNA(Gly) + 20 L-Histidyl-tRNA(His) + 34 L-Isoleucyl-tRNA(Ile) + 41 L-Leucyl-tRNA(Leu) + 43 L-Lysine-tRNA (Lys) + 11 L-Methionyl-tRNA (Met) + 12 L-Phenylalanyl-tRNA(Phe) + 14 L-Prolyl-tRNA(Pro) + 25 L-Seryl-tRNA(Ser) + 23 L-Threonyl-tRNA(Thr) + 8 L-Tryptophanyl-tRNA(Trp) + 17 L-Valyl-tRNA(Val) + 23 L-Aspartyl-tRNA(Asp) + 42 L-Glutamyl-tRNA(Glu) -> 1826 H+ + 1826 Phosphate + 913 ADP + 913 GDP + 17 tRNA(Tyr) + 27 tRNA(Ala) + 27 tRNA(Arg) + 18 tRNA(Asn) + 3 tRNA(Cys) + 25 tRNA(Gln) + 26 tRNA(Gly) + 20 tRNA(His) + 34 tRNA(Ile) + 41 tRNA(Leu) + 43 tRNA(Lys) + 11 tRNA(Met) + 12 tRNA(Phe) + 14 tRNA(Pro) + 25 tRNA(Ser) + 23 tRNA(Thr) + 8 tRNA(Trp) + 17 tRNA(Val) + 23 tRNA(Asp) + 42 tRNA (Glu) + PAS_chr1-3_0185_peptide | cytoplasm | - | - | -
r_PAS_chr1-3_0187_peptide_translation | 1658 H2O + 829 ATP + 829 GTP + 8 L-Tyrosyl-tRNA(Tyr) + 34 L-Alanyl-tRNA(Ala) + 20 L-Arginyl-tRNA(Arg) + 15 L-Asparaginyl-tRNA(Asn) + 4 L-Cysteinyl-tRNA(Cys) + 6 L-Glutaminyl-tRNA(Gln) + 28 Glycyl-tRNA(Gly) + 10 L-Histidyl-tRNA(His) + 24 L-Isoleucyl-tRNA(Ile) + 50 L-Leucyl-tRNA(Leu) + 20 L-Lysine-tRNA (Lys) + 8 L-Methionyl-tRNA (Met) + 21 L-Phenylalanyl-tRNA(Phe) + 20 L-Prolyl-tRNA(Pro) + 38 L-Seryl-tRNA(Ser) + 31 L-Threonyl-tRNA(Thr) + 6 L-Tryptophanyl-tRNA(Trp) + 23 L-Valyl-tRNA(Val) + 17 L-Aspartyl-tRNA(Asp) + 31 L-Glutamyl-tRNA(Glu) -> 1658 H+ + 1658 Phosphate + 829 ADP + 829 GDP + 8 tRNA(Tyr) + 34 tRNA(Ala) + 20 tRNA(Arg) + 15 tRNA(Asn) + 4 tRNA(Cys) + 6 tRNA(Gln) + 28 tRNA(Gly) + 10 tRNA(His) + 24 tRNA(Ile) + 50 tRNA(Leu) + 20 tRNA(Lys) + 8 tRNA(Met) + 21 tRNA(Phe) + 20 tRNA(Pro) + 38 tRNA(Ser) + 31 tRNA(Thr) + 6 tRNA(Trp) + 23 tRNA(Val) + 17 tRNA(Asp) + 31 tRNA (Glu) + PAS_chr1-3_0187_peptide | cytoplasm | - | - | -
r_PAS_chr1-3_0190_peptide_translation | 574 H2O + 287 ATP + 287 GTP + 5 L-Tyrosyl-tRNA(Tyr) + 5 L-Alanyl-tRNA(Ala) + 7 L-Arginyl-tRNA(Arg) + 7 L-Asparaginyl-tRNA(Asn) + 3 L-Cysteinyl-tRNA(Cys) + 7 L-Glutaminyl-tRNA(Gln) + 5 Glycyl-tRNA(Gly) + 5 L-Histidyl-tRNA(His) + 8 L-Isoleucyl-tRNA(Ile) + 15 L-Leucyl-tRNA(Leu) + 12 L-Lysine-tRNA (Lys) + 3 L-Methionyl-tRNA (Met) + 9 L-Phenylalanyl-tRNA(Phe) + 6 L-Prolyl-tRNA(Pro) + 12 L-Seryl-tRNA(Ser) + 9 L-Threonyl-tRNA(Thr) + 2 L-Tryptophanyl-tRNA(Trp) + 8 L-Valyl-tRNA(Val) + 9 L-Aspartyl-tRNA(Asp) + 6 L-Glutamyl-tRNA(Glu) -> 574 H+ + 574 Phosphate + 287 ADP + 287 GDP + 5 tRNA(Tyr) + 5 tRNA(Ala) + 7 tRNA(Arg) + 7 tRNA(Asn) + 3 tRNA(Cys) + 7 tRNA(Gln) + 5 tRNA(Gly) + 5 tRNA(His) + 8 tRNA(Ile) + 15 tRNA(Leu) + 12 tRNA(Lys) + 3 tRNA(Met) + 9 tRNA(Phe) + 6 tRNA(Pro) + 12 tRNA(Ser) + 9 tRNA(Thr) + 2 tRNA(Trp) + 8 tRNA(Val) + 9 tRNA(Asp) + 6 tRNA (Glu) + PAS_chr1-3_0190_peptide | cytoplasm | - | - | -
r_PAS_chr1-3_0191_peptide_translation | 2058 H2O + 1029 ATP + 1029 GTP + 11 L-Tyrosyl-tRNA(Tyr) + 35 L-Alanyl-tRNA(Ala) + 17 L-Arginyl-tRNA(Arg) + 22 L-Asparaginyl-tRNA(Asn) + 4 L-Cysteinyl-tRNA(Cys) + 17 L-Glutaminyl-tRNA(Gln) + 38 Glycyl-tRNA(Gly) + 13 L-Histidyl-tRNA(His) + 39 L-Isoleucyl-tRNA(Ile) + 37 L-Leucyl-tRNA(Leu) + 36 L-Lysine-tRNA (Lys) + 11 L-Methionyl-tRNA (Met) + 27 L-Phenylalanyl-tRNA(Phe) + 24 L-Prolyl-tRNA(Pro) + 21 L-Seryl-tRNA(Ser) + 34 L-Threonyl-tRNA(Thr) + 6 L-Tryptophanyl-tRNA(Trp) + 52 L-Valyl-tRNA(Val) + 29 L-Aspartyl-tRNA(Asp) + 41 L-Glutamyl-tRNA(Glu) -> 2058 H+ + 2058 Phosphate + 1029 ADP + 1029 GDP + 11 tRNA(Tyr) + 35 tRNA(Ala) + 17 tRNA(Arg) + 22 tRNA(Asn) + 4 tRNA(Cys) + 17 tRNA(Gln) + 38 tRNA(Gly) + 13 tRNA(His) + 39 tRNA(Ile) + 37 tRNA(Leu) + 36 tRNA(Lys) + 11 tRNA(Met) + 27 tRNA(Phe) + 24 tRNA(Pro) + 21 tRNA(Ser) + 34 tRNA(Thr) + 6 tRNA(Trp) + 52 tRNA(Val) + 29 tRNA(Asp) + 41 tRNA (Glu) + PAS_chr1-3_0191_peptide | cytoplasm | - | - | -